Starch and sucrose metabolism in Saccharomyces cerevisiae S288C
Subsystem of The Consensus Genome-Scale Metabolic Model of Yeast (hongzhonglu/digital_cell_course), a genome-scale metabolic model of Saccharomyces cerevisiae S288C. It holds 8 reactions and 20 genes.

reaction | equation | compartment | EC | gene rule | PMID
r_0005: 1,3-beta-glucan synthase | UDP-D-glucose [cytoplasm] → (1->3)-beta-D-glucan [cell envelope] + H+ [cytoplasm] + UDP [cytoplasm] | several | 2.4.1.34 | (RHO1 and FKS1) or (RHO1 and GSC2) or (RHO1 and FKS3) | 7649185
r_0006: 1,6-beta-glucan synthase | UDP-D-glucose [cytoplasm] → (1->6)-beta-D-glucan [cell envelope] + H+ [cytoplasm] + UDP [cytoplasm] | several | - | SKN1 or KRE6 | 8321211
r_0195: alpha,alpha-trehalose-phosphate synthase (UDP-forming) | D-glucose 6-phosphate + UDP-D-glucose → alpha,alpha-trehalose 6-phosphate + H+ + UDP | cytoplasm | 2.4.1.15, 3.1.3.12 | (TPS1 and TPS2 and TSL1) or (TPS1 and TPS2 and TPS3) | 21623372
r_1051: trehalose-phosphatase | alpha,alpha-trehalose 6-phosphate + H2O → phosphate + trehalose | cytoplasm | 2.4.1.15, 3.1.3.12 | (TPS1 and TPS2 and TSL1) or (TPS1 and TPS2 and TPS3) | 21623372
r_0370: exo-1,3-beta-glucan glucohydrase | (1->3)-beta-D-glucan + H2O → D-glucose | extracellular | 3.2.1.58, 3.2.1.6 | EXG2 or BGL2 or EXG1 or DSE4 or SPR1 | 8458852
r_0510: glycogen (starch) synthase | UDP-D-glucose → glycogen + H+ + UDP | cytoplasm | 2.4.1.11, 2.4.1.186 | (GSY1 and GLG2) or (GSY1 and GLG1) or (GLG2 and GSY2) or (GLG1 and GSY2) | 8900126
r_0511: glycogen phosphorylase | glycogen + phosphate → D-glucose 1-phosphate | cytoplasm | 2.4.1.1 | GPH1 | -
r_4378: alpha-glucosidase | H2O + 6-O-alpha-D-glucopyranosyl-D-fructofuranose → D-fructose + D-glucose | cytoplasm | 3.2.1.20 | - | -